beta-Alanine Metabolism (SMP0446724)

Organism: actinobacillus succinogenes 130Z
Category: Metabolite Pathway / Metabolic
Propagated by homology from SMP0000915

Summary:
Beta-Alanine metabolism starts as a product of aspartate metabolism. Aspartate is decarboxylated by aspartate 1-decarboxylase, releasing carbon dioxide and beta-alanine. Beta-Alanine is then metabolized through a pantothenate synthease resulting in pantothenic acid. Pantothenic acid then undergoes phosphorylation through an ATP-driven pantothenate kinase, resulting in D-4-phosphopantothenate. Pantothenate, vitamin B5, is a precursor for synthesis of 4'-phosphopantetheine moiety of coenzyme A and acyl carrier protein. Plants and microorganisms can synthesize pantothenate de novo, but animals must obtain it from diet. Enzymes of beta-alanine metabolism are targets for anti-microbial drugs.